One subsystem of SRR9206332.asm1 (Gibbons-Lab/2021_microbiome_course_data), a genome-scale metabolic model of an organism or community that the file does not name: 10 reactions and 4 genes.
The model file names no subsystems; reactions are grouped by the subsystem or pathway that their identifiers have in BiGG, VMH, KEGG or MetaCyc, so a group may be only a fragment of its pathway.

reaction | equation | compartment | EC | gene rule | PMID
L-arginine transport via ABC system | L-Arginine [extracellular space] + ATP [cytosol] + H2O [cytosol] -> ADP [cytosol] + L-Arginine [cytosol] + H+ [cytosol] + Phosphate [cytosol] | several | 3.6.3.21 | k141_29_183 or k141_60_28 | -
L-asparagine transport via ABC system | L-Asparagine [extracellular space] + ATP [cytosol] + H2O [cytosol] -> ADP [cytosol] + L-Asparagine [cytosol] + H+ [cytosol] + Phosphate [cytosol] | several | - | k141_29_183 or k141_60_28 | -
Glycine transport via ABC system | ATP [cytosol] + Glycine [extracellular space] + H2O [cytosol] -> ADP [cytosol] + Glycine [cytosol] + H+ [cytosol] + Phosphate [cytosol] | several | - | k141_29_183 or k141_60_28 | -
L-lysine transport via ABC system | ATP [cytosol] + H2O [cytosol] + L-Lysine [extracellular space] -> ADP [cytosol] + H+ [cytosol] + L-Lysine [cytosol] + Phosphate [cytosol] | several | 3.6.3.21 | k141_29_183 or k141_60_28 | -
NAabc | ATP [cytosol] + H2O [cytosol] + Sodium [extracellular space] -> ADP [cytosol] + H+ [cytosol] + Sodium [cytosol] + Phosphate [cytosol] | several | - | k141_29_114 | -
PHEabc | ATP [cytosol] + H2O [cytosol] + L-Phenylalanine [extracellular space] -> ADP [cytosol] + H+ [cytosol] + L-Phenylalanine [cytosol] + Phosphate [cytosol] | several | - | k141_29_183 or k141_60_28 | -
L-serine transport via ABC system | ATP [cytosol] + H2O [cytosol] + L-Serine [extracellular space] -> ADP [cytosol] + H+ [cytosol] + Phosphate [cytosol] + L-Serine [cytosol] | several | - | k141_29_183 or k141_60_28 | -
L-threonine transport via ABC system | ATP [cytosol] + H2O [cytosol] + L-Threonine [extracellular space] -> ADP [cytosol] + H+ [cytosol] + Phosphate [cytosol] + L-Threonine [cytosol] | several | - | k141_11_19 or k141_29_183 or k141_60_28 | -
TRPabc | ATP [cytosol] + H2O [cytosol] + L-Tryptophan [extracellular space] -> ADP [cytosol] + H+ [cytosol] + Phosphate [cytosol] + L-Tryptophan [cytosol] | several | - | k141_29_183 or k141_60_28 | -
TYRabc | ATP [cytosol] + H2O [cytosol] + L-Tyrosine [extracellular space] -> ADP [cytosol] + H+ [cytosol] + Phosphate [cytosol] + L-Tyrosine [cytosol] | several | - | k141_29_183 or k141_60_28 | -

Subsystem: ATP-driven transport